N_pharaonis_iOG654 (ankueken/SCC): Alanine, aspartate and glutamate metabolism
Organism: an organism or community that the file does not name
58 reactions and 18 genes.
The model file names no subsystems; reactions are grouped by the subsystem or pathway that their identifiers have in BiGG, VMH, KEGG or MetaCyc, so a group may be only a fragment of its pathway.

1. L-Alanine:glyoxylate aminotransferase_k1 (R00369_k1)
   Glyoxylate + L-Alanine + Enzyme_GPR_90 -> Enzyme_GPR_90_complex
   Genes: Empty_grRule_18

2. L-Alanine:glyoxylate aminotransferase_k1 (R00369_k1_rev)
   Enzyme_GPR_90_complex -> Glyoxylate + L-Alanine + Enzyme_GPR_90
   Genes: Empty_grRule_18

3. L-Alanine:2-oxoglutarate aminotransferase_k1 (R00258_k1)
   L-Alanine + 2-Oxoglutarate + Enzyme_GPR_507 -> Enzyme_GPR_507_complex
   Genes: Empty_grRule_555

4. L-Alanine:2-oxoglutarate aminotransferase_k1 (R00258_k1_rev)
   Enzyme_GPR_507_complex -> L-Alanine + 2-Oxoglutarate + Enzyme_GPR_507
   Genes: Empty_grRule_555

5. L-Aspartate:2-oxoglutarate aminotransferase_k1 (R00355_k1)
   L-Aspartate + 2-Oxoglutarate + Enzyme_GPR_168 -> Enzyme_GPR_168_complex
   Genes: Empty_grRule_25

6. L-Aspartate:2-oxoglutarate aminotransferase_k1 (R00355_k1_rev)
   Enzyme_GPR_168_complex -> L-Aspartate + 2-Oxoglutarate + Enzyme_GPR_168
   Genes: Empty_grRule_25

7. 4-Aminobutanoate:2-oxoglutarate aminotransferase_k1 (R01648_k1)
   4-Aminobutanoate + 2-Oxoglutarate + Enzyme_GPR_512 -> Enzyme_GPR_512_complex
   Genes: Empty_grRule_56

8. 4-Aminobutanoate:2-oxoglutarate aminotransferase_k1 (R01648_k1_rev)
   Enzyme_GPR_512_complex -> 4-Aminobutanoate + 2-Oxoglutarate + Enzyme_GPR_512
   Genes: Empty_grRule_56

9. L-Glutamate:NADP+ oxidoreductase (deaminating)_k2 (R00248_k2_rev)
   NH3 + NADPH + 2-Oxoglutarate + 2 H+ + Enzyme_GPR_531 -> Enzyme_GPR_531_complex
   Genes: Empty_grRule_577

10. L-Glutamate:NADP+ oxidoreductase (deaminating)_k1 (R00248_k1_rev)
   Enzyme_GPR_531_complex -> H2O + NADP+ + L-Glutamate + Enzyme_GPR_531
   Genes: Empty_grRule_577

11. L-Aspartate:2-oxoglutarate aminotransferase_k2 (R00355_k2_rev)
   L-Glutamate + Oxaloacetate + Enzyme_GPR_168 -> Enzyme_GPR_168_complex
   Genes: Empty_grRule_25

12. L-Aspartate:2-oxoglutarate aminotransferase_k2 (R00355_k2)
   Enzyme_GPR_168_complex -> L-Glutamate + Oxaloacetate + Enzyme_GPR_168
   Genes: Empty_grRule_25

13. L-Alanine:2-oxoglutarate aminotransferase_k2 (R00258_k2_rev)
   L-Glutamate + Pyruvate + Enzyme_GPR_507 -> Enzyme_GPR_507_complex
   Genes: Empty_grRule_555

14. L-Alanine:2-oxoglutarate aminotransferase_k2 (R00258_k2)
   Enzyme_GPR_507_complex -> L-Glutamate + Pyruvate + Enzyme_GPR_507
   Genes: Empty_grRule_555

15. L-Glutamate 1-carboxy-lyase_k1 (R00261_k1)
   L-Glutamate + H+ + Enzyme_GPR_510 -> Enzyme_GPR_510_complex
   Genes: Empty_grRule_558

16. L-Glutamate 1-carboxy-lyase_k1 (R00261_k1_rev)
   Enzyme_GPR_510_complex -> L-Glutamate + H+ + Enzyme_GPR_510
   Genes: Empty_grRule_558

17. L-Glutamate:NADP+ oxidoreductase (deaminating)_k1 (R00248_k1)
   H2O + NADP+ + L-Glutamate + Enzyme_GPR_531 -> Enzyme_GPR_531_complex
   Genes: Empty_grRule_577

18. L-Glutamate:NADP+ oxidoreductase (deaminating)_k2 (R00248_k2)
   Enzyme_GPR_531_complex -> NH3 + NADPH + 2-Oxoglutarate + 2 H+ + Enzyme_GPR_531
   Genes: Empty_grRule_577

19. L-Glutamate:ammonia ligase (ADP-forming)_k1 (R00253_k1)
   NH3 + ATP + L-Glutamate + Enzyme_GPR_540 -> Enzyme_GPR_540_complex
   Genes: Empty_grRule_585

20. L-Glutamate:ammonia ligase (ADP-forming)_k1 (R00253_k1_rev)
   Enzyme_GPR_540_complex -> NH3 + ATP + L-Glutamate + Enzyme_GPR_540
   Genes: Empty_grRule_585

21. L-Glutamate:ammonia ligase (ADP-forming)_k2 (R00253_k2)
   Enzyme_GPR_540_complex -> ADP + Orthophosphate + L-Glutamine + Enzyme_GPR_540
   Genes: Empty_grRule_585

22. L-Glutamine:D-fructose-6-phosphate aminotransferase (hexose_k1 (R00768_k1)
   D-Fructose 6-phosphate + L-Glutamine + Enzyme_GPR_135 -> Enzyme_GPR_135_complex
   Genes: Empty_grRule_22

23. L-Glutamine:D-fructose-6-phosphate aminotransferase (hexose_k1 (R00768_k1_rev)
   Enzyme_GPR_135_complex -> D-Fructose 6-phosphate + L-Glutamine + Enzyme_GPR_135
   Genes: Empty_grRule_22

24. L-aspartate:L-glutamine amido-ligase (AMP-forming)_k1 (R00578_k1)
   H2O + ATP + L-Aspartate + L-Glutamine + Enzyme_GPR_548 -> Enzyme_GPR_548_complex
   Genes: Empty_grRule_65

25. L-aspartate:L-glutamine amido-ligase (AMP-forming)_k1 (R00578_k1_rev)
   Enzyme_GPR_548_complex -> H2O + ATP + L-Aspartate + L-Glutamine + Enzyme_GPR_548
   Genes: Empty_grRule_65

26. L-Aspartic acid:oxygen oxidoreductase (deaminating)_k1 (R00357_k1)
   H2O + Oxygen + L-Aspartate + Enzyme_GPR_179 -> Enzyme_GPR_179_complex
   Genes: Empty_grRule_26

27. L-Aspartic acid:oxygen oxidoreductase (deaminating)_k1 (R00357_k1_rev)
   Enzyme_GPR_179_complex -> H2O + Oxygen + L-Aspartate + Enzyme_GPR_179
   Genes: Empty_grRule_26

28. L-Citrulline:L-aspartate ligase (AMP-forming)_k1 (R01954_k1)
   ATP + L-Citrulline + L-Aspartate + Enzyme_GPR_486 -> Enzyme_GPR_486_complex
   Genes: Empty_grRule_536

29. L-Citrulline:L-aspartate ligase (AMP-forming)_k1 (R01954_k1_rev)
   Enzyme_GPR_486_complex -> ATP + L-Citrulline + L-Aspartate + Enzyme_GPR_486
   Genes: Empty_grRule_536

30. L-Citrulline:L-aspartate ligase (AMP-forming)_k2 (R01954_k2)
   Enzyme_GPR_486_complex -> Pyrophosphate + N-(L-Arginino)succinate + AMP + 2 H+ + Enzyme_GPR_486
   Genes: Empty_grRule_536

31. N-(L-Argininosuccinate) arginie-lyase_k1 (R01086_k1)
   N-(L-Arginino)succinate + Enzyme_GPR_277 -> Enzyme_GPR_277_complex
   Genes: Empty_grRule_348

32. N-(L-Argininosuccinate) arginie-lyase_k1 (R01086_k1_rev)
   Enzyme_GPR_277_complex -> N-(L-Arginino)succinate + Enzyme_GPR_277
   Genes: Empty_grRule_348

33. N-(L-Argininosuccinate) arginie-lyase_k2 (R01086_k2_rev)
   Fumarate + L-Arginine + Enzyme_GPR_277 -> Enzyme_GPR_277_complex
   Genes: Empty_grRule_348

34. N-(L-Argininosuccinate) arginie-lyase_k2 (R01086_k2)
   Enzyme_GPR_277_complex -> Fumarate + L-Arginine + Enzyme_GPR_277
   Genes: Empty_grRule_348

35. L-Aspartic acid:oxygen oxidoreductase (deaminating)_k2 (R00357_k2)
   Enzyme_GPR_179_complex -> NH3 + H2O2 + Oxaloacetate + H+ + Enzyme_GPR_179
   Genes: Empty_grRule_26

36. L-aspartate:L-glutamine amido-ligase (AMP-forming)_k2 (R00578_k2)
   Enzyme_GPR_548_complex -> Pyrophosphate + L-Glutamate + AMP + 3 H+ + L-Asparagine + Enzyme_GPR_548
   Genes: Empty_grRule_65

37. L-Asparagine amidohydrolase_k1 (R00485_k1)
   H2O + L-Asparagine + Enzyme_GPR_251 -> Enzyme_GPR_251_complex
   Genes: Empty_grRule_324

38. L-Asparagine amidohydrolase_k1 (R00485_k1_rev)
   Enzyme_GPR_251_complex -> H2O + L-Asparagine + Enzyme_GPR_251
   Genes: Empty_grRule_324

39. L-Asparagine amidohydrolase_k2 (R00485_k2)
   Enzyme_GPR_251_complex -> NH3 + L-Aspartate + Enzyme_GPR_251
   Genes: Empty_grRule_324

40. L-Glutamine:D-fructose-6-phosphate aminotransferase (hexose_k2 (R00768_k2)
   Enzyme_GPR_135_complex -> D-Glucosamine 6-phosphate + L-Glutamate + H+ + Enzyme_GPR_135
   Genes: Empty_grRule_22

41. L-Glutamate 1-carboxy-lyase_k2 (R00261_k2)
   Enzyme_GPR_510_complex -> CO2 + 4-Aminobutanoate + Enzyme_GPR_510
   Genes: Empty_grRule_558

42. 4-Aminobutanoate:2-oxoglutarate aminotransferase_k2 (R01648_k2)
   Enzyme_GPR_512_complex -> Succinate semialdehyde + L-Glutamate + Enzyme_GPR_512
   Genes: Empty_grRule_56

43. Succinate-semialdehyde:NAD+ oxidoreductase_k1 (R00713_k1)
   Succinate semialdehyde + H2O + NAD+ + Enzyme_GPR_230 -> Enzyme_GPR_230_complex
   Genes: Empty_grRule_305

44. Succinate-semialdehyde:NAD+ oxidoreductase_k1 (R00713_k1_rev)
   Enzyme_GPR_230_complex -> Succinate semialdehyde + H2O + NAD+ + Enzyme_GPR_230
   Genes: Empty_grRule_305

45. Succinate-semialdehyde:NADP+ oxidoreductase_k1 (R00714_k1)
   Succinate semialdehyde + H2O + NADP+ + Enzyme_GPR_240 -> Enzyme_GPR_240_complex
   Genes: Empty_grRule_314

46. Succinate-semialdehyde:NADP+ oxidoreductase_k1 (R00714_k1_rev)
   Enzyme_GPR_240_complex -> Succinate semialdehyde + H2O + NADP+ + Enzyme_GPR_240
   Genes: Empty_grRule_314

47. Succinate-semialdehyde:NADP+ oxidoreductase_k2 (R00714_k2)
   Enzyme_GPR_240_complex -> NADPH + Succinate + 2 H+ + Enzyme_GPR_240
   Genes: Empty_grRule_314

48. Succinate-semialdehyde:NAD+ oxidoreductase_k2 (R00713_k2)
   Enzyme_GPR_230_complex -> NADH + Succinate + 2 H+ + Enzyme_GPR_230
   Genes: Empty_grRule_305

49. L-Alanine:glyoxylate aminotransferase_k2 (R00369_k2)
   Enzyme_GPR_90_complex -> Pyruvate + Glycine + Enzyme_GPR_90
   Genes: Empty_grRule_18

50. L-1-Pyrroline-5-carboxylate:NAD+ oxidoreductase_k1 (R00708_k1)
   2 H2O + NADP+ + (S)-1-Pyrroline-5-carboxylate + Enzyme_GPR_93 -> Enzyme_GPR_93_complex
   Genes: Empty_grRule_182

51. L-1-Pyrroline-5-carboxylate:NAD+ oxidoreductase_k1 (R00708_k1_rev)
   Enzyme_GPR_93_complex -> 2 H2O + NADP+ + (S)-1-Pyrroline-5-carboxylate + Enzyme_GPR_93
   Genes: Empty_grRule_182

52. L-1-Pyrroline-5-carboxylate:NAD+ oxidoreductase_k1 (R00707_k1)
   2 H2O + NAD+ + (S)-1-Pyrroline-5-carboxylate + Enzyme_GPR_94 -> Enzyme_GPR_94_complex
   Genes: Empty_grRule_183

53. L-1-Pyrroline-5-carboxylate:NAD+ oxidoreductase_k1 (R00707_k1_rev)
   Enzyme_GPR_94_complex -> 2 H2O + NAD+ + (S)-1-Pyrroline-5-carboxylate + Enzyme_GPR_94
   Genes: Empty_grRule_183

54. L-1-Pyrroline-5-carboxylate:NAD+ oxidoreductase_k2 (R00707_k2)
   Enzyme_GPR_94_complex -> NADH + L-Glutamate + H+ + Enzyme_GPR_94
   Genes: Empty_grRule_183

55. L-1-Pyrroline-5-carboxylate:NAD+ oxidoreductase_k2 (R00708_k2)
   Enzyme_GPR_93_complex -> NADPH + L-Glutamate + H+ + Enzyme_GPR_93
   Genes: Empty_grRule_182

56. Carbon-dioxide:ammonia ligase_k1 (R00149_k1)
   CO2 + NH3 + H2O + 2 ATP + Enzyme_GPR_222 -> Enzyme_GPR_222_complex
   Genes: Empty_grRule_299

57. Carbon-dioxide:ammonia ligase_k1 (R00149_k1_rev)
   Enzyme_GPR_222_complex -> CO2 + NH3 + H2O + 2 ATP + Enzyme_GPR_222
   Genes: Empty_grRule_299

58. Carbon-dioxide:ammonia ligase_k2 (R00149_k2)
   Enzyme_GPR_222_complex -> 2 ADP + Orthophosphate + 2 H+ + Carbamoyl phosphate + Enzyme_GPR_222
   Genes: Empty_grRule_299

Genes: Empty_grRule_18, Empty_grRule_22, Empty_grRule_25, Empty_grRule_26, Empty_grRule_56, Empty_grRule_65, Empty_grRule_182, Empty_grRule_183, Empty_grRule_299, Empty_grRule_305, Empty_grRule_314, Empty_grRule_324, Empty_grRule_348, Empty_grRule_536, Empty_grRule_555, Empty_grRule_558, Empty_grRule_577, Empty_grRule_585